# Glycolysis (SMP0497624)

Organism: Escherichia coli (strain UTI89 / UPEC)
Category: Metabolite Pathway / Metabolic
Propagated by homology from SMP0290558

## Summary
Glycolysis is a metabolic pathway consisting of ten reactions that convert glucose to pyruvate, releasing energy to form ATP and NADH. It occurs in two phases: the chemical priming phase and the energy-yielding phase. In the priming phase, D-glucose, which can be imported or derived from galactose metabolism, is phosphorylated to glucose-6-phosphate by a hexokinase-like enzyme, using ATP. This is then converted to fructose-6-phosphate, which is further phosphorylated to fructose-1,6-bisphosphate by 6-phosphofructokinase, also using ATP. Aldolase then splits fructose-1,6-bisphosphate into dihydroxyacetone phosphate and glyceraldehyde-3-phosphate, which can interconvert via triosephosphate isomerase. In the energy-yielding phase, glyceraldehyde-3-phosphate is converted to 1,3-bisphosphoglycerate by glyceraldehyde-3-phosphate dehydrogenase, producing NADH in the process. ATP is generated when 1,3-bisphosphoglycerate is converted to 3-phosphoglycerate. Further steps involve the conversion of 3-phosphoglycerate to 2-phosphoglycerate by phosphoglycerate mutase, followed by conversion to phosphoenolpyruvate by enolase. Finally, pyruvate kinase converts phosphoenolpyruvate to pyruvate, producing ATP in the process. Pyruvate then participates in further metabolic pathways, including pyruvate metabolism, tyrosine metabolism, and the synthesis of pantothenate and CoA.

## References
PMID 16585510